One subsystem of AGORA2 Clostridium sp L2 50, a genome-scale metabolic model of Clostridium sp L2 50, version 2.01: 3 reactions and 3 genes.

- phosphate + Sucrose ⇌ D-Fructose + D-Glucose 1-phosphate in the cytosol. Glucosyltransferase IV, reversible (EC 2.4.1.-), encoded by 411489.7.peg.62.
- D-Glycero-D-manno-heptose 1,7-bisphosphate + H2O → D-Glycero-D-manno-heptose 1-phosphate + phosphate in the cytosol. D-glycero-D-manno-heptose 1,7-bisphosphate phosphatase (EC 3.1.3.82, 3.1.3.83), encoded by 411489.7.peg.1206.
- Sedoheptulose 7-phosphate ⇌ D-Glycero-D-manno-heptose 7-phosphate in the cytosol. sedoheptulose 7-phosphate isomerase (reversible) (EC 5.3.1.-), encoded by 411489.7.peg.1208.

Genes: 411489.7.peg.62, 411489.7.peg.1206, 411489.7.peg.1208

Subsystem: Lipopolysaccharide biosynthesis